Fatty acid oxidation in Homo sapiens (part 3 of 3)
Subsystem of blankName (saracardoso/Metabolic_Models), a genome-scale metabolic model of Homo sapiens. It holds 455 reactions and 65 genes.

reaction | equation | compartment | EC | gene rule | PMID
MAR03404: RE3120R | (5Z,8Z,11Z,14Z,17Z)-eicosapentaenoyl-CoA + H+ + malonyl-CoA -> CO2 + CoA + 3-oxo-docosa-7,10,13,16,19-all-cis-pentaenoyl-CoA | endoplasmic reticulum | 1.2.1.48 | ELOVL5 or ELOVL1 or ELOVL6 or ELOVL2 | 10970790
MAR03405: RE3121R | H+ + NADPH + 3-oxo-docosa-7,10,13,16,19-all-cis-pentaenoyl-CoA <-> NADP+ + 3(S)-hydroxy-docosa-7,10,13,16,19-all-cis-pentaenoyl-CoA | endoplasmic reticulum | 6.2.1.24 | ELOVL1 | 10970790
MAR03410: RE3122R | 3(S)-hydroxy-docosa-7,10,13,16,19-all-cis-pentaenoyl-CoA <-> H2O + 2-trans-7,10,13,16,19-all-cis-docosahexaenoyl-CoA | endoplasmic reticulum | 1.2.1.48 | ELOVL1 | 10970790
MAR03403: RE3119R | H+ + NADPH + 2-trans-7,10,13,16,19-all-cis-docosahexaenoyl-CoA <-> (7Z,10Z,13Z,16Z,19Z)-docosapentaenoyl-CoA + NADP+ | endoplasmic reticulum | 1.14.11.18 | ELOVL1 | 10970790
MAR03437: RE3147C | (4Z,7Z,10Z,13Z,16Z,19Z)-docosahexaenoyl-CoA + 3 H+ + NADPH -> (7Z,10Z,13Z,16Z)-docosatetraenoyl-CoA + NADP+ | cytosol | - | - | 10970790 Closed in the default model.
MAR03439: RE3148C | (7Z,10Z,13Z,16Z)-docosatetraenoyl-CoA + malonyl-CoA -> 3-oxo-tetracosa-9,12,15,18,21-all-cis-pentaenoyl-CoA + CO2 + CoA + H+ | cytosol | - | ELOVL5 or ELOVL4 or ELOVL6 or ELOVL2 | 10970790 Closed in the default model.
MAR03438: RE3147R | (4Z,7Z,10Z,13Z,16Z,19Z)-docosahexaenoyl-CoA + 3 H+ + NADPH <-> (7Z,10Z,13Z,16Z)-docosatetraenoyl-CoA + NADP+ | endoplasmic reticulum | - | ELOVL1 | 10970790
MAR03485: RE3161R | H+ + linoleoyl-CoA + malonyl-CoA -> CO2 + CoA + 3-oxoeicosa-cis,cis-11,14-dienoyl-CoA | endoplasmic reticulum | - | ELOVL5 or ELOVL1 or ELOVL6 or ELOVL2 | 10970790
MAR03487: RE3162R | H+ + NADPH + 3-oxoeicosa-cis,cis-11,14-dienoyl-CoA <-> NADP+ + (3S)-hydroxy-eicosa-cis,cis-11,14-dienoyl-CoA | endoplasmic reticulum | - | ELOVL1 | 10970790
MAR03490: RE3163R | (3S)-hydroxy-eicosa-cis,cis-11,14-dienoyl-CoA <-> H2O + trans,cis,cis-2,11,14-eicosatrienoyl-CoA | endoplasmic reticulum | - | ELOVL1 | 10970790
MAR03492: RE3164R | H+ + NADPH + trans,cis,cis-2,11,14-eicosatrienoyl-CoA <-> (11Z,14Z)-eicosadienoyl-CoA + NADP+ | endoplasmic reticulum | - | ELOVL1 | 10970790
MAR03494: RE3165R | dihomo-gamma-linolenoyl-CoA + H+ + malonyl-CoA -> CO2 + CoA + 3-oxo-docosa-cis,cis,cis-10,13,16-trienoyl-CoA | endoplasmic reticulum | - | ELOVL5 or ELOVL1 or ELOVL6 or ELOVL2 | 10970790
MAR03495: RE3166R | H+ + NADPH + 3-oxo-docosa-cis,cis,cis-10,13,16-trienoyl-CoA <-> NADP+ + 3(S)-hydroxy-10,13,16-all-cis-docosatrienoyl-CoA | endoplasmic reticulum | 6.2.1.3 | ELOVL1 | 10970790
MAR03496: RE3167R | 3(S)-hydroxy-10,13,16-all-cis-docosatrienoyl-CoA <-> H2O + trans,cis,cis,cis-2,10,13,16-docosatetraenoyl-CoA | endoplasmic reticulum | 1.3.1.70 | ELOVL1 | 10970790
MAR03497: RE3168R | H+ + NADPH + trans,cis,cis,cis-2,10,13,16-docosatetraenoyl-CoA <-> 10,13,16-docosatrienoyl-CoA + NADP+ | endoplasmic reticulum | 2.3.1.16 | ELOVL1 | 10970790
MAR04438: Transport of 2-Methylcrotonoyl Coenzyme A into Cytosol | tiglyl-CoA [mitochondria] <-> tiglyl-CoA [cytosol] | several | - | DBI | 20511713, 11859412, 16908521, 8001684
MAR04439: Transport of (R)-3-Hydroxybutanoyl Coenzyme A into Cytosol | (R)-3-hydroxybutanoyl-CoA [mitochondria] <-> (R)-3-hydroxybutanoyl-CoA [cytosol] | several | - | DBI | 20511713, 11859412, 16908521, 8001684
MAR04463: Transport of Decenoyl Carnitine into Extra Cellular Space | Decenoyl Carnitine [cytosol] -> Decenoyl Carnitine [extracellular] | several | - | - | 19720082 Closed in the default model.
MAR04659: Transport of Butyryl Carnitine into the Extra Cellular Space | O-butanoylcarnitine [cytosol] -> O-butanoylcarnitine [extracellular] | several | 1.1.1.62 | - | 19720082 Closed in the default model.
MAR04751: Transport of Octenoyl Carnitine into the Extra Cellular Space | Octenoyl Carnitine [cytosol] -> Octenoyl Carnitine [extracellular] | several | - | - | 12828998 Closed in the default model.
MAR04753: Transport of Octanoyl Carnitine into the Extra Cellular Space | L-octanoylcarnitine [cytosol] -> L-octanoylcarnitine [extracellular] | several | - | - | 19720082 Closed in the default model.
MAR04783: Transport of Decanoate (N-C10:0) into the E.R. by Diffusion | decanoic acid [cytosol] <-> decanoic acid [endoplasmic reticulum] | several | - | - | 20086080, 16829065, 19801636, 10446294
MAR06348: Fatty Acid Omega Oxidation (Mc10->W-Ohmc10), Endoplasmatic Reticulum | H+ + NADPH + O2 + decanoic acid -> H2O + NADP+ + W-Hydroxydecanoicacid | endoplasmic reticulum | - | CYP4F2 and CYP4F3 | -
MAR06724: Transport of W-Hydroxydecanoic Acid by Diffusion | W-Hydroxydecanoicacid [endoplasmic reticulum] <-> W-Hydroxydecanoicacid [cytosol] | several | - | - | 10331655, 11478366
MAR06376: Fatty Acid Omega Oxidation (W-Ohmc10->Dc10) | H2O + 2 NAD+ + W-Hydroxydecanoicacid -> 3 H+ + 2 NADH + Sebacicacid | cytosol | - | ALDH3A2 and ADH5 | -
MAR06804: Activation of Sebacic Acidd | ATP + CoA + Sebacicacid -> AMP + PPi + Sebacoyl Coenzyme A | cytosol | - | - | 16103133 Closed in the default model.
MAR06805: Transport of Sebacic Acid into Cytosol (Diffusion) | Sebacicacid [peroxisome] <-> Sebacicacid [cytosol] | several | - | - | 20086080, 16829065, 19801636, 10446294
MAR04798: Transport of Dodecenoyl Carnitine into Extra Cellular Space | Dodecenoyl Carnitine [cytosol] -> Dodecenoyl Carnitine [extracellular] | several | - | - | 20026021 Closed in the default model.
MAR04801: Transport of Decadienoyl Carnitine into the Extra Cellular Space | Decadienoyl Carnitine [cytosol] -> Decadienoyl Carnitine [extracellular] | several | - | - | 21215187 Closed in the default model.
MAR04805: Absorption Or Uptake of 13-Docosenoic Acid into Cells | ATP [cytosol] + cis-erucic acid [extracellular] + CoA [cytosol] -> AMP [cytosol] + PPi [cytosol] + 13-Docosenoyl Coenzyme A [cytosol] | several | - | SLC27A5 or SLC27A6 or SLC27A1 or SLC27A2 or SLC27A3 or SLC27A4 | 16868315, 17901542, 16357361, 17495600 Closed in the default model.
MAR04807: Transport of Docosanoic Acid by Diffusion | behenic acid [cytosol] <-> behenic acid [endoplasmic reticulum] | several | - | - | 10331655, 11478365
MAR05425: Fatty Acid Omega Oxidation by Hydroxylases (C22->C22Dc), Endoplasmatic Reticulum | behenic acid + 2 H+ + 3 NADPH + 3 O2 -> 4 H2O + 3 NADP+ + Docosanedioicacid | endoplasmic reticulum | - | CYP4F2 and CYP4F3 | 15716582, 19783438 Closed in the default model.
MAR04809: Transport of Docosanedioic Acid by Diffusion | Docosanedioicacid [endoplasmic reticulum] -> Docosanedioicacid [cytosol] | several | - | - | 10331655, 11478366 Closed in the default model.
MAR04813: Excretion of Docosanedioic Acid | Docosanedioicacid [cytosol] <-> Docosanedioicacid [extracellular] | several | - | - | 15716582
MAR05427: Fatty Acid Omega Oxidation (C22->W-Ohc22), Endoplasmatic Reticulum | behenic acid + NADPH + O2 -> H2O + NADP+ + W-Hydroxydocosanoicacid | endoplasmic reticulum | - | CYP4F2 and CYP4F3 | 15716582, 19783438
MAR06769: Transport of W-Hydroxydocosanoic Acid by Diffusion | W-Hydroxydocosanoicacid [endoplasmic reticulum] <-> W-Hydroxydocosanoicacid [cytosol] | several | - | - | 10331655, 11478366
MAR06350: Fatty Acid Omega Oxidation (W-Ohc22->C22Dc) | H2O + 2 NAD+ + W-Hydroxydocosanoicacid -> 2 H+ + 2 NADH + Docosanedioicacid | cytosol | - | ALDH3A2 and ADH5 | 15716582
MAR04968: Fatty Acid Beta Oxidation (C10:1->C8:0), Peroxisomal | (2E)-decenoyl-CoA + CoA + H2O + NAD+ -> acetyl-CoA + H+ + NADH + octanoyl-CoA | peroxisome | - | ACAA1 and EHHADH and HSD17B4 | 20558530
MAR05069: Fatty Acid Beta Xoidation (C12:1->C10), Peroxisomal | (2E)-dodecenoyl-CoA + CoA + H2O + NAD+ -> acetyl-CoA + decanoyl-CoA + H+ + NADH | peroxisome | - | ACAA1 and EHHADH and HSD17B4 | 10709653, 11296696, 11330072, 16766224
MAR05186: Fatty Acid Alpha Oxidation (2-Hydroxyphytanoyl Coenzyme A) (NADP), Peroxisomal | 2-hydroxyphytanoyl-CoA + H2O + NADP+ -> formyl-CoA + 2 H+ + NADPH + pristanic acid | peroxisome | - | ALDH3A2 and HACL1 | 11356164, 8144536
MAR05187: Fatty Acid Alpha Oxidation (2-Hydroxyphytanoyl Coenzyme A) (NAD), Peroxisomal | 2-hydroxyphytanoyl-CoA + H2O + NAD+ -> formyl-CoA + 2 H+ + NADH + pristanic acid | peroxisome | - | ALDH3A2 and HACL1 | 11591435
MAR05341: Fatty Acid Omega Oxidation (C16->W-Ohc16), Endoplasmatic Reticulum | H+ + NADPH + O2 + palmitate -> H2O + NADP+ + 16-hydroxyhexadecanoic acid | endoplasmic reticulum | - | CYP4F2 and CYP4F3 | 4703570, 9827430, 15060085 Closed in the default model.
MAR06773: Transport of W-Hydroxypalmitic Acid by Diffusion | 16-hydroxyhexadecanoic acid [endoplasmic reticulum] -> 16-hydroxyhexadecanoic acid [cytosol] | several | - | - | 10331655, 11478366 Closed in the default model.
MAR06349: Fatty Acid Omega Oxidation (W-Ohc16->C16Dc) | 16-hydroxyhexadecanoic acid + H2O + 2 NAD+ -> 3 H+ + 2 NADH + Hexadecanediocacid | cytosol | - | ALDH3A2 and ADH5 | 15060085, 4062873
MAR06498: Transport of Hexadecanedioc Acid by Diffusion | Hexadecanediocacid [cytosol] <-> Hexadecanediocacid [endoplasmic reticulum] | several | - | - | 10331655, 11478366
MAR05334: Fatty Acid Activation (C16Dc), Endoplasmatic Reticulum | ATP + CoA + Hexadecanediocacid -> AMP + PPi + Hexadecanedioyl Coenzyme A | endoplasmic reticulum | - | ACSL5 | 15060085, 4062873
MAR06499: Transport of Hexadecanedioyl Coa | Hexadecanedioyl Coenzyme A [endoplasmic reticulum] <-> Hexadecanedioyl Coenzyme A [cytosol] | several | - | DBI | 20511713, 11859412, 16908521, 8001684
MAR06502: Transport of Hexadecanedioyl Coa | Hexadecanedioyl Coenzyme A [endoplasmic reticulum] -> Hexadecanedioyl Coenzyme A [peroxisome] | several | - | DBI | 20511713, 11859412, 16908521, 8001684
MAR05331: Fatty Acid Beta Oxidation (C16Dc->C14Dc), Peroxisomal | CoA + H2O + NAD+ + O2 + Hexadecanedioyl Coenzyme A -> acetyl-CoA + H+ + H2O2 + NADH + Tetradecanedioyl Coenzyme A | peroxisome | - | ACAA1 and EHHADH and HSD17B4 and ACOX1 | 15060085, 9827430
MAR05182: Fatty Acid Beta Oxidation (C14Dc->C12Dc), Peroxisomal | CoA + H2O + NAD+ + O2 + Tetradecanedioyl Coenzyme A -> acetyl-CoA + H+ + H2O2 + NADH + Dodecanedioyl Coenzyme A | peroxisome | - | ACAA1 and EHHADH and HSD17B4 and ACOX1 | 15060085, 9827430, 12651823
MAR04509: Thioesterification of Dodecanedioyl Coenzyme A for Release into Cytosol | H2O + Dodecanedioyl Coenzyme A -> CoA + H+ + Dodecanedioic Acid | peroxisome | - | ACOT8 | 15007068, 18538142, 16141203
MAR04515: Transport of Dodecanedioic Acid by Diffusion | Dodecanedioic Acid [peroxisome] <-> Dodecanedioic Acid [cytosol] | several | - | - | 20086080, 16829065, 19801636, 10446294
MAR04511: Activation of Dodecanedioic Acid | ATP + CoA + Dodecanedioic Acid -> AMP + PPi + Dodecanedioyl Coenzyme A | cytosol | - | - | 16103133 Closed in the default model.
MAR05100: Fatty Acid Beta Oxidation (C12Dc->C10Dc), Peroxisomal | CoA + H2O + NAD+ + O2 + Dodecanedioyl Coenzyme A -> acetyl-CoA + H+ + H2O2 + NADH + Sebacoyl Coenzyme A | peroxisome | - | ACAA1 and EHHADH and HSD17B4 and ACOX1 | 15060085, 9827430, 20543534
MAR05026: Fatty Acid Beta Oxidation (C10Dc->C8Dc) | CoA + H2O + NAD+ + O2 + Sebacoyl Coenzyme A -> acetyl-CoA + H+ + H2O2 + NADH + Suberyl Coenzyme A | peroxisome | - | ACAA1 and EHHADH and HSD17B4 and ACOX1 | 15060085, 9827430
MAR06345: Fatty Acid Beta Oxidation (C8Dc->C6Dc), Peroxisomal | CoA + H2O + NAD+ + O2 + Suberyl Coenzyme A -> acetyl-CoA + H+ + H2O2 + NADH + Adipoyl Coenzyme A | peroxisome | - | ACAA1 and EHHADH and HSD17B4 and ACOX1 | 15060085, 9827430
MAR04445: Production of Adipoyl Carnitine | L-carnitine + Adipoyl Coenzyme A <-> CoA + Adipoyl Carnitine | peroxisome | - | CROT | 15060085, 18264800, 20560540
MAR04447: Thioesterification of Adipoyl Coenzyme A for Release into Cytosol | H2O + Adipoyl Coenzyme A -> CoA + H+ + Adipic Acid | peroxisome | - | ACOT8 | 15007068, 18538142, 16141203
MAR04443: Transport into Cytosol (Diffusion) | Adipic Acid [peroxisome] <-> Adipic Acid [cytosol] | several | - | - | 20086080, 16829065, 19801636, 10446294
MAR04441: Activation of Adipic Acid for Formation of Adipoyl Carnitine | ATP + CoA + Adipic Acid -> AMP + PPi + Adipoyl Coenzyme A | cytosol | - | - | 16103133 Closed in the default model.
MAR06285: Fatty Acid Beta Oxidation (C6Dc->C4Dc), Peroxisomal | CoA + H2O + NAD+ + O2 + Adipoyl Coenzyme A -> acetyl-CoA + H+ + H2O2 + NADH + succinyl-CoA | peroxisome | - | ACAA1 and EHHADH and HSD17B4 and ACOX1 | 15060085, 9827430
MAR06847: Production of Succinyl Carnitine | L-carnitine + succinyl-CoA <-> CoA + Succinyl Carnitine | peroxisome | - | CROT | 15060085, 18264800, 20560540
MAR06852: Thioesterification of Succinyl Coenzyme A for Release into Cytosol | H2O + succinyl-CoA -> CoA + H+ + succinate | peroxisome | - | ACOT8 or ACOT4 | 15007068, 18538142, 16141203
MAR11529: Formation of 3-Hydroxy-Adipoyl Coa | H2O + O2 + Adipoyl Coenzyme A -> H2O2 + 3-Hydroxy-Adipoyl Coenzyme A | peroxisome | 1.3.3.6, 4.2.1.17 | (EHHADH and ACOX1) or (ECH1 and ACOX1) | 2739576 Closed in the default model.
MAR11530: Formation of 3-Hydroxy-Adipate | H2O + 3-Hydroxy-Adipoyl Coenzyme A -> CoA + H+ + 3-Hydroxy-Adipate | peroxisome | - | - | 2739576 Closed in the default model.
MAR06777: Thioesterification of Suberyl Coenzyme A for Release into Cytosol | H2O + Suberyl Coenzyme A -> CoA + H+ + Suberic Acid | peroxisome | - | ACOT8 | 15007068, 18538142, 16141203
MAR06821: Transport of Suberic Acid into Cytosol (Diffusion) | Suberic Acid [peroxisome] <-> Suberic Acid [cytosol] | several | - | - | 20086080, 16829065, 19801636, 10446294
MAR06833: Activation of Suberic Acid for Formation of Suberyl Carnitine | ATP + CoA + Suberic Acid -> AMP + PPi + Suberyl Coenzyme A | cytosol | - | - | 16103133 Closed in the default model.
MAR06832: Production of Suberyl Carnitine | L-carnitine + Suberyl Coenzyme A <-> CoA + Suberyl Carnitine | peroxisome | - | CROT | 15060085, 18264800, 20560540
MAR11539: Formation of 3-Hydoxy-Suberyl Coa | H2O + O2 + Suberyl Coenzyme A -> H2O2 + 3-Hydoxy-Suberyl Coenzyme A | peroxisome | 1.3.3.6, 4.2.1.17 | (EHHADH and ACOX1) or (ECH1 and ACOX1) | - Closed in the default model.
MAR11540: Formation of 3-Hydoxy-Suberic Acid | H2O + 3-Hydoxy-Suberyl Coenzyme A -> CoA + H+ + 3-Hydoxy-Suberic Acid | peroxisome | - | - | - Closed in the default model.
MAR06809: Production of Sebacoyl Carnitine | L-carnitine + Sebacoyl Coenzyme A <-> CoA + Sebacoyl Carnitine | peroxisome | - | CROT | 15060085, 18264800, 20560540
MAR06810: Thioesterification of Sebacoylcoa for Release into Cytosol | H2O + Sebacoyl Coenzyme A -> CoA + H+ + Sebacicacid | peroxisome | - | ACOT8 | 15007068, 18538142, 16141203
MAR11534: Formation of 3-Hydroxy-Sebacoyl Coa | H2O + O2 + Sebacoyl Coenzyme A -> H2O2 + 3-Hydroxy-Sebacoyl Coenzyme A | peroxisome | 1.3.3.6, 4.2.1.17 | (EHHADH and ACOX1) or (ECH1 and ACOX1) | 8295400, 14708889, 1444166 Closed in the default model.
MAR11535: Formation of 3-Hydroxy-Sebacic Acid | H2O + 3-Hydroxy-Sebacoyl Coenzyme A -> CoA + H+ + 3-Hydroxy-Sebacic Acid | peroxisome | - | - | 8295400, 14708889, 1444166 Closed in the default model.
MAR05106: Production of Dodecanedioyl Carnitine | L-carnitine + Dodecanedioyl Coenzyme A <-> CoA + Dodecanedioyl Carnitine | peroxisome | - | CROT | 15060085, 18264800, 20560540
MAR05343: Fatty Acid Beta Oxidation (C17->C15), Mitochondrial | CoA + FAD + H2O + heptadecanoyl-CoA + NAD+ -> acetyl-CoA + FADH2 + H+ + NADH + pentadecanoyl-CoA | mitochondria | - | ACADVL and HADHA and HADHB | 18391478
MAR00755: Beta Oxidation of Long Chain Fatty Acid (Odd Chain) | 6 CoA + 6 FAD + 6 H2O + 6 NAD+ + pentadecanoyl-CoA -> 6 acetyl-CoA + 6 FADH2 + 6 H+ + 6 NADH + propanoyl-CoA | mitochondria | 1.3.99.3 | ACADM or ACADS | 2565344
MAR05185: Fatty Acid Beta Oxidation (C15->C13), Mitochondrial | CoA + FAD + H2O + NAD+ + pentadecanoyl-CoA -> acetyl-CoA + FADH2 + H+ + NADH + Tridecanoyl Coenzyme A | mitochondria | - | ACADVL and HADHA and HADHB | 18391478
MAR05110: Fatty Acid Beta Oxidation (C13->C11), Mitochondrial | CoA + FAD + H2O + NAD+ + Tridecanoyl Coenzyme A -> acetyl-CoA + FADH2 + H+ + NADH + Undecanoyl Coenzyme A | mitochondria | - | ACADVL and HADHA and HADHB | 18391478
MAR05030: Fatty Acid Beta Oxidation (C11->C9), Mitochondrial | CoA + FAD + H2O + NAD+ + Undecanoyl Coenzyme A -> acetyl-CoA + FADH2 + H+ + NADH + Nonanoyl Coenzyme A | mitochondria | - | ACADM and ECHS1 and HADH and ACAA2 | 18391478
MAR06347: Fatty Acid Beta Oxidation (C9->C7), Mitochondrial | CoA + FAD + H2O + NAD+ + Nonanoyl Coenzyme A -> acetyl-CoA + FADH2 + H+ + NADH + Heptanoyl Coenzyme A | mitochondria | - | ACADM and ECHS1 and HADH and ACAA2 | 18391478
MAR06319: Fatty Acid Beta Oxidation (C7->C5), Mitochondrial | CoA + FAD + H2O + NAD+ + Heptanoyl Coenzyme A -> acetyl-CoA + FADH2 + H+ + NADH + Pentanoyl Coenzyme A | mitochondria | - | ACADM and ECHS1 and HADH and ACAA2 | 18391478
MAR05988: Fatty Acid Beta Oxidation (C5->C3), Mitochondrial | CoA + FAD + H2O + NAD+ + Pentanoyl Coenzyme A -> acetyl-CoA + FADH2 + H+ + NADH + propanoyl-CoA | mitochondria | - | ACADS and ECHS1 and HADH and ACAA2 | 10200137
MAR05356: Fatty Acid Beta Oxidation (C18:2->C16:2), Mitochondrial | CoA + FAD + H2O + linoleoyl-CoA + NAD+ -> acetyl-CoA + FADH2 + H+ + NADH + 7,10-Hexadecadienoyl Coenzyme A | mitochondria | - | ACADVL and HADHA and HADHB | -
MAR05191: Fatty Acid Beta Oxidation (C16:2->C14:2), Mitochondrial | CoA + FAD + H2O + NAD+ + 7,10-Hexadecadienoyl Coenzyme A -> acetyl-CoA + FADH2 + H+ + NADH + 5,8-Tetradecadienoyl Coenzyme A | mitochondria | - | ACADVL and HADHA and HADHB | 20195903, 20490924, 17143551
MAR05357: Fatty Acid Beta Oxidation (C18:2->C18:2Oh), Mitochondrial | FAD + H2O + linoleoyl-CoA -> FADH2 + 3-Hydroxyoctadecadienoyl Coenzyme A | mitochondria | - | ACADVL and HADHA | 9510849
MAR06688: Transport of 3-Hydroxyoctadecadienoyl Coenzyme A from Mitochondria into Cytosol | 3-Hydroxyoctadecadienoyl Coenzyme A [mitochondria] <-> 3-Hydroxyoctadecadienoyl Coenzyme A [cytosol] | several | - | DBI | 20511713, 11859412, 16908521, 8001684
MAR05380: Fatty Acid Beta Oxidation (C22:5->C22:6), Mitochondrial | (4Z,7Z,10Z,13Z,16Z)-docosapentaenoyl-CoA + FAD -> FADH2 + 2,4,7,10,13,16-Docosahexenoyl Coenzyme A | mitochondria | - | ACADVL | 17374501
MAR05404: Fatty Acid Beta Oxidation (C22:6->C22:5), Mitochondrial | H+ + NADPH + 2,4,7,10,13,16-Docosahexenoyl Coenzyme A -> NADP+ + 3,7,10,13,16-Docosapentenoyl Coenzyme A | mitochondria | - | DECR1 | 7818482
MAR05383: Isomerization (C22:5), Mitochondrial | 3,7,10,13,16-Docosapentenoyl Coenzyme A -> 2,7,10,13,16-Docosapentenoyl Coenzyme A | mitochondria | - | ECI1 | 15351645
MAR05378: Fatty Acid Beta Oxidation (C22:5->C20:4), Mitochondrial | CoA + H2O + NAD+ + 2,7,10,13,16-Docosapentenoyl Coenzyme A -> acetyl-CoA + H+ + NADH + 5,8,11,14-Eicosatetraenoyl Coenzyme A | mitochondria | - | HADHA and HADHB | 20195903, 20490924, 17143551
MAR05373: Fatty Acid Beta Oxidation (C20:4->C18:4), Mitochondrial | CoA + FAD + H2O + NAD+ + 5,8,11,14-Eicosatetraenoyl Coenzyme A -> acetyl-CoA + FADH2 + H+ + NADH + 3,6,9,12-Octadecatetraenoyl Coenzyme A | mitochondria | - | ACADVL and HADHA and HADHB | 20195903, 20490924, 17143551
MAR05367: Isomerization of (C18:4), Mitochondrial | 3,6,9,12-Octadecatetraenoyl Coenzyme A -> 2,6,9,12-Octadecatetraenoyl Coenzyme A | mitochondria | - | ECI1 | 15351645
MAR05360: Fatty Acid Beta Oxidation (C18:4->C16:3), Mitochondrial | CoA + H2O + NAD+ + 2,6,9,12-Octadecatetraenoyl Coenzyme A -> acetyl-CoA + H+ + NADH + 4,7,10-Hexadecatrienoyl Coenzyme A | mitochondria | - | HADHA and HADHB | 20195903, 20490924, 17143551
MAR05408: Fatty Acid Beta Oxidation (C22:6->C22:7), Mitochondrial | (4Z,7Z,10Z,13Z,16Z,19Z)-docosahexaenoyl-CoA + FAD -> FADH2 + 2,4,7,10,13,16,19-Docosaheptenoyl Coenzyme A | mitochondria | - | ACADVL | 17374501
MAR05412: Fatty Acid Beta Oxidation (C22:7->C22:6), Mitochondrial | H+ + NADPH + 2,4,7,10,13,16,19-Docosaheptenoyl Coenzyme A -> NADP+ + 3,7,10,13,16,19-Docosahexenoyl Coenzyme A | mitochondria | - | DECR1 | 7818482
MAR05410: Isomerization (C22:6), Mitochondrial | 3,7,10,13,16,19-Docosahexenoyl Coenzyme A -> 2,7,10,13,16,19-Docosahexenoyl Coenzyme A | mitochondria | - | ECI1 | 15351645
MAR05403: Fatty Acid Beta Oxidation (C22:6->C20:5), Mitochondrial | CoA + H2O + NAD+ + 2,7,10,13,16,19-Docosahexenoyl Coenzyme A -> acetyl-CoA + H+ + NADH + 5,8,11,14,17-Eicosapentenoyl Coenzyme A | mitochondria | - | ACADVL and HADHA and HADHB | 20195903, 20490924, 17143551
MAR05376: Fatty Acid Beta Oxidation (C20:5->C18:5), Mitochondrial | CoA + FAD + H2O + NAD+ + 5,8,11,14,17-Eicosapentenoyl Coenzyme A -> acetyl-CoA + FADH2 + H+ + NADH + 3,6,9,12,15-Octadecapentenoyl Coenzyme A | mitochondria | - | ACADVL and HADHA and HADHB | 20195903, 20490924, 17143551
MAR05370: Isomerization (C18:5), Mitochondrial | 3,6,9,12,15-Octadecapentenoyl Coenzyme A -> 2,6,9,12,15-Octadecapentenoyl Coenzyme A | mitochondria | - | ECI1 | 15351645
MAR05369: Fatty Acid Beta Oxidation (C18:5->C16:4), Mitochondrial | CoA + H2O + NAD+ + 2,6,9,12,15-Octadecapentenoyl Coenzyme A -> acetyl-CoA + H+ + NADH + 4,7,10,13-Hexadecatetraenoyl Coenzyme A | mitochondria | - | ACADVL and HADHA and HADHB | 20195903, 20490924, 17143551
MAR11752: Hydrolysis of 5, 8, 11, 14, 17-Eicosapentenoylcoa to 5, 8, 11, 14, 17-Eicosapentenoic Acid | H2O + 5,8,11,14,17-Eicosapentenoyl Coenzyme A -> CoA + H+ + 5,8,11,14,17-Eicosapentenoic Acid | mitochondria | 3.1.2.2 | ACOT7 or ACOT8 or ACOT13 or ACOT2 | 11755680
MAR05428: Fatty Acid Beta Oxidation (C24:1->C22:1), Peroxisomal | (15Z)-tetracosenoyl-CoA + CoA + H2O + NAD+ + O2 -> acetyl-CoA + H+ + H2O2 + NADH + 13-Docosenoyl Coenzyme A | peroxisome | - | ACAA1 and EHHADH and HSD17B4 and ACOX1 | 20626744
MAR05377: Fatty Acid Beta Oxidation (C22:1->C20:1), Peroxisomal | CoA + H2O + NAD+ + O2 + 13-Docosenoyl Coenzyme A -> acetyl-CoA + H+ + H2O2 + NADH + 11-Eicosenoyl Coenzyme A | peroxisome | - | ACAA1 and EHHADH and HSD17B4 and ACOX1 | 20626744
MAR05372: Fatty Acid Beta Xoidation (C20:1->C18:1), Peroxisomal | CoA + H2O + NAD+ + O2 + 11-Eicosenoyl Coenzyme A -> acetyl-CoA + H+ + H2O2 + NADH + 9-Octadecenoyl Coenzyme A | peroxisome | - | ACAA1 and EHHADH and HSD17B4 and ACOX1 | 20626744, 3821403
MAR05350: Fatty Acid Beta Xoidation (C18:1->C16:1), Peroxisomal | CoA + H2O + NAD+ + O2 + 9-Octadecenoyl Coenzyme A -> acetyl-CoA + H+ + H2O2 + NADH + 7-Hexadecenoyl Coenzyme A | peroxisome | - | ACAA1 and EHHADH and HSD17B4 and ACOX1 | 10709653, 11296696, 11330072, 16766224, 3821403
MAR05189: Fatty Acid Beta Xoidation (C16:1->C14:1), Peroxisomal | CoA + H2O + NAD+ + O2 + 7-Hexadecenoyl Coenzyme A -> acetyl-CoA + H+ + H2O2 + NADH + 5-Tetradecenoyl Coenzyme A | peroxisome | - | ACAA1 and EHHADH and HSD17B4 and ACOX1 | 10709653, 11296696, 11330072, 16766224
MAR05119: Fatty Acid Beta Xoidation (C14:1->C12:1), Peroxisomal | CoA + H2O + NAD+ + O2 + 5-Tetradecenoyl Coenzyme A -> (3Z)-dodecenoyl-CoA + acetyl-CoA + H+ + H2O2 + NADH | peroxisome | - | ACAA1 and EHHADH and HSD17B4 and ACOX1 | 10709653, 11296696, 11330072, 16766224
MAR05999: Fatty Acid Beta Oxidation (C5->C5Oh), Mitochondrial | 3-methylcrotonyl-CoA + H2O -> 3-Hydroxyisovaleryl Coenzyme A | mitochondria | - | - | 8582058
MAR06503: Transport of 3-Hydroxyisovalerylcoa from Mitochondria into the Cytosol | 3-Hydroxyisovaleryl Coenzyme A [mitochondria] <-> 3-Hydroxyisovaleryl Coenzyme A [cytosol] | several | - | DBI | 20511713, 11859412, 16908521, 8001684
MAR06452: Fatty Acid Beta Oxidation Trans (C18:2->C16:2), Mitochondrial | (6Z,9Z)-octadecadienoyl-CoA + CoA + FAD + H2O + NAD+ -> acetyl-CoA + FADH2 + H+ + NADH + Trans7,10-Hexadecadienoyl Coenzyme A | mitochondria | - | ACADVL and HADHA and HADHB | 20195903, 20490924, 17143551
MAR05192: Fatty Acid Beta Oxidation (C16:2->C16:2Oh), Mitochondrial | FAD + H2O + Trans7,10-Hexadecadienoyl Coenzyme A -> FADH2 + 3-Hydroxy Trans7,10-Hexadecadienoyl Coenzyme A | mitochondria | - | ACADVL and HADHA | 21281499
MAR04616: Transport of 3-Hydroxy Trans7, 10-Hexadecadienoylcoa from Mitochondria into Cytosol | 3-Hydroxy Trans7,10-Hexadecadienoyl Coenzyme A [mitochondria] <-> 3-Hydroxy Trans7,10-Hexadecadienoyl Coenzyme A [cytosol] | several | - | DBI | 20511713, 11859412, 16908521, 8001684
MAR06449: Fatty Acid Beta Oxidation Trans (C16:2->C14:2), Mitochondrial | CoA + FAD + H2O + NAD+ + Trans7,10-Hexadecadienoyl Coenzyme A -> acetyl-CoA + FADH2 + H+ + NADH + Trans5,8Tetradecadienoyl Coenzyme A | mitochondria | - | ACADVL and HADHA and HADHB | 20195903, 20490924, 17143551
MAR05176: Fatty Acid Beta Oxidation (C14:2->C14:2Oh), Mitochondrial | FAD + H2O + Trans5,8Tetradecadienoyl Coenzyme A -> FADH2 + 3-Hydroxy Trans5,8Tetradecadienoyl Coenzyme A | mitochondria | - | ACADVL and HADHA | 21281499
MAR04578: Transport of 3-Hydroxytetradeca Dienoyl Coenzyme A from Mitochondria into Cytosol | 3-Hydroxy Trans5,8Tetradecadienoyl Coenzyme A [mitochondria] <-> 3-Hydroxy Trans5,8Tetradecadienoyl Coenzyme A [cytosol] | several | - | DBI | 20511713, 11859412, 16908521, 8001684
MAR06437: Fatty Acid Beta Oxidation Trans (C14:2->C12:2), Mitochondrial | CoA + FAD + H2O + NAD+ + Trans5,8Tetradecadienoyl Coenzyme A -> acetyl-CoA + FADH2 + H+ + NADH + Trans3,6Dodecadienoyl Coenzyme A | mitochondria | - | ACADVL and HADHA and HADHB | 20195903, 20490924, 17143551
MAR06418: Isomerization Trans (C12:2), Mitochondrial | Trans3,6Dodecadienoyl Coenzyme A -> Trans2,6Dodecadienoyl Coenzyme A | mitochondria | - | ECI1 | 15351645
MAR06407: Fatty Acid Beta Oxidation Trans (C12:2->C10:1), Mitochondrial | CoA + H2O + NAD+ + Trans2,6Dodecadienoyl Coenzyme A -> acetyl-CoA + H+ + NADH + Trans4Decenoyl Coenzyme A | mitochondria | - | ECHS1 and HADH and ACAA2 | 20195903, 20490924, 17143551
MAR06378: Fatty Acid Beta Oxidation Trans (C10:1->C10:2), Mitochondrial | FAD + Trans4Decenoyl Coenzyme A -> FADH2 + Cis2Trans4Decadienoyl Coenzyme A | mitochondria | - | ACADM | 15337167
MAR06390: Fatty Acid Beta Oxidation Trans (C10:2->C10:1), Mitochondrial | H+ + NADPH + Cis2Trans4Decadienoyl Coenzyme A -> NADP+ + trans-3-decenoyl-CoA | mitochondria | - | DECR1 | 7818482
MAR11736: Hydrolysis of Trans7, 10-Hexadecadienoylcoa to 7Z, 10Z-Hexadecadienoic Acid | H2O + Trans7,10-Hexadecadienoyl Coenzyme A -> CoA + H+ + 7Z,10Z-Hexadecadienoic Acid | mitochondria | 3.1.2.2 | ACOT7 or ACOT8 or ACOT13 or ACOT2 | 11755680
MAR06485: Transport of Glutaryl Coenzyme A from Mitochondria into Cytosol | glutaryl-CoA [mitochondria] <-> glutaryl-CoA [cytosol] | several | - | DBI | 20511713, 11859412, 16908521, 8001684
MAR06593: Transport of Isovaleryl Coenzyme A from Mitochondria into Cytosol | isovaleryl-CoA [mitochondria] -> isovaleryl-CoA [cytosol] | several | - | DBI | 20511713, 11859412, 16908521, 8001684
MAR06604: Uptake of Vaccenic Acid | ATP [cytosol] + cis-vaccenic acid [extracellular] + CoA [cytosol] -> AMP [cytosol] + PPi [cytosol] + 11-Octadecenoyl Coenzyme A [cytosol] | several | - | SLC27A5 or SLC27A6 or SLC27A1 or SLC27A2 or SLC27A3 or SLC27A4 | 16868315, 17901542, 16357361, 17495600
MAR06706: Transport of 3-Hydroxy-Octadecenoyl Carnitine into Extra Cellular Space | 3-Hydroxy-Octadecenoyl Carnitine [cytosol] -> 3-Hydroxy-Octadecenoyl Carnitine [extracellular] | several | - | - | 19720082 Closed in the default model.
MAR06846: Activation of Succinate | ATP + CoA + succinate -> AMP + PPi + succinyl-CoA | cytosol | - | - | 16103133
MAR06853: Transport of Myristoyl Carnitine into Extra Cellular Space | tetradecenoylcarnitine(5) [cytosol] -> tetradecenoylcarnitine(5) [extracellular] | several | - | - | 19720082 Closed in the default model.
MAR06857: Transport of Tetradecenoyl Carnitine into Extra Cellular Space | Tetradecenoyl Carnitine [cytosol] -> Tetradecenoyl Carnitine [extracellular] | several | - | - | 19720082 Closed in the default model.
MAR09948: Acylcoa Hydrolase, Cis, Cis-11, 14-Eicosadienoyl Coenzyme A | (11Z,14Z)-eicosadienoyl-CoA + H2O -> CoA + H+ + Cis,Cis-11,14-Eicosadienoic Acid | cytosol | 3.1.2.2 | - | -
MAR09949: Acylcoa Hydrolase, Cytosolic | H2O + hexanoyl-CoA -> CoA + H+ + Hexanoate (N-C6:0) | cytosol | 3.1.2.2 | - | - Closed in the default model.
MAR09950: Hydrolysis of Tetradecadienoyl Coenzyme A to Cis-5, 8-Tetradecadienoic Acid | H2O + Tetradecadienoyl Coenzyme A -> CoA + H+ + Cia-5,8, Tetradecadienoic Acid | cytosol | 3.1.2.2 | - | - Closed in the default model.
MAR11294: Hydrolysis of Fatty Acyl Coenzyme A (14:1) | H2O + Tetradecenoyl Coenzyme A (N-C14:1) -> (9E)-tetradecenoic acid + CoA + H+ | cytosol | - | ACOT1 | - Closed in the default model.
MAR11544: Formation of Hexanoic Acid | H2O + hexanoyl-CoA -> CoA + H+ + hexanoic acid | cytosol | - | - | 8371066 Closed in the default model.
MAR11545: Formation of 5-Hydroxy-Hexanoate | H+ + hexanoic acid + NADPH + O2 -> H2O + NADP+ + 5-Hydroxyhexanoic Acid | cytosol | - | - | 8371066 Closed in the default model.
MAR11548: Formation of 7-Hydroxy-Octanoate | H+ + NADPH + O2 + octanoic acid -> H2O + NADP+ + 7-Hydroxy-Octanoate | cytosol | - | - | 8799296, 2094705 Closed in the default model.
MAR11551: Formation of Ethylmalonyl Coa | butyryl-CoA + CO2 -> H+ + Ethylmalonyl Coenzyme A | cytosol | - | - | 500826, 8283379, 22133302, 8725270 Closed in the default model.
MAR11552: Formation of Ethylmalonic Acid | H2O + Ethylmalonyl Coenzyme A -> CoA + H+ + Ethylmalonic Acid | cytosol | - | - | 500826, 8283379, 22133302, 8725270 Closed in the default model.
MAR11558: Formation of Methyl-Succinyl Coa | Ethylmalonyl Coenzyme A -> Methyl-Succinyl Coenzyme A | cytosol | 1.1.1.27 | - | 8799296, 2094705 Closed in the default model.
MAR11559: Formation of Methyl-Succinate | H2O + Methyl-Succinyl Coenzyme A -> CoA + H+ + Methyl-Succinate | cytosol | - | - | 8799296, 2094705 Closed in the default model.
MAR11744: Dehydrogenation of Heptadecanoyl Coa | FAD + heptadecanoyl-CoA -> FADH2 + Trans-Delta-2-Heptadecanoyl Coenzyme A | mitochondria | 1.3.8.8 | ACADL | -
MAR11745: Hydrolysis of Heptadecenoyl Coa | H2O + Trans-Delta-2-Heptadecanoyl Coenzyme A -> CoA + H+ + Trans-Delta-2-Heptadecanoic Acid | mitochondria | 3.1.2.2 | ACOT7 or ACOT8 or ACOT13 or ACOT2 | 11755680
MAR11749: Hydrolysis of Trans, Cis, Cis-2, 11, 14-Eicosatrienoyl Coenzyme A to Trans, Cis, Cis-2, 11, 14-Eicosatrienoic Acid | H2O + trans,cis,cis-2,11,14-eicosatrienoyl-CoA -> CoA + H+ + Trans,Cis,Cis-2,11,14-Eicosatrienoic Acid | cytosol | 3.1.2.2 | ACOT7 or ACOT13 or ACOT11 or ACOT1 | 11755680 Closed in the default model.
MAR00562: Electron Transfer Flavoprotein | FADH2 + Electron Transfer Flavoprotein Oxidized -> FAD + Electron Transfer Flavoprotein Reduced | mitochondria | - | ETFB and ETFA | 3170610, 7601336
MAR00563: Electron Transfer Flavoprotein-Ubiquinone Oxidoreductase | ubiquinone + Electron Transfer Flavoprotein Reduced -> ubiquinol + Electron Transfer Flavoprotein Oxidized | mitochondria | 1.5.5.1 | ETFDH | 10444348, 12049629
MAR01675: Peroxisomal Acyl Coenzyme A Thioesterase | H2O + phytanoyl-CoA -> CoA + H+ + Phytanate | peroxisome | - | ACOT2 | 10944470
MAR05323: Fatty Acid Activation (C16Br), Peroxisomal | ATP + CoA + Phytanate -> AMP + phytanoyl-CoA + PPi | peroxisome | - | SLC27A2 | 11591435
Boundary reactions, extracellular, both ways: Cis,Cis-11,14-Eicosadienoic Acid.